Reactions with no subsystem in Rhodoferax ferrireducens (strain DSM 15236 / ATCC BAA-621 / T118) (part 3 of 6)
Subsystem of Path2Models BMID000000141118, a genome-scale metabolic model of Rhodoferax ferrireducens (strain DSM 15236 / ATCC BAA-621 / T118). It holds 773 reactions and 644 genes.

248. MNXR22552_i, EC 1.1.1.-
   NADH(2-) + CO(2) + D-ribulose 5-phosphate(2-) <-> 6-phosphonatooxy-D-gluconate + NAD(+)  (intracellular)

249. MNXR37188_i, EC 1.1.1.57
   H(+) + NADH(2-) + keto-D-fructuronate <-> D-mannonate + NAD(+)  (intracellular)

250. MNXR23091_i, EC 1.2.1.-
   2 H2O + L-1-piperideine-6-carboxylate + NAD(+) <-> H(+) + NADH(2-) + L-2-aminoadipate  (intracellular)
   Genes: MetaCyc_GHU9_3268_MONOMER

251. MNXR22348_i
   NADH(2-) + H2O <-> (6S)-6beta-hydroxy-1,4,5,6-tetrahydronicotinamide adenine dinucleotide  (intracellular)

252. MNXR22349_i
   NADH(2-) + H2O <-> (6R)-6beta-hydroxy-1,4,5,6-tetrahydronicotinamide adenine dinucleotide  (intracellular)

253. MNXR37261_i, EC 1.14.13.83
   H2O + NAD(+) + precorrin-3B <-> H(+) + NADH(2-) + precorrin-3A(7-) + dioxygen  (intracellular)

254. 3-methyl-2-oxobutanoate:NAD+ oxidoreductase (CoA-mehtylpropanoylating), EC 1.2.1.25
   CoA + 3-methyl-2-oxobutanoate + NAD(+) <-> NADH(2-) + CO(2) + isobutyryl-CoA  (intracellular)
   Genes: MetaCyc_GHU9_3596_MONOMER

255. MNXR37413_i, EC 2.3.1.41
   a 3-oxo-pimelyl-[acp] methyl ester + CO(2) + holo-[acyl-carrier protein] <-> a glutaryl-[acp] methyl ester + a malonyl-[acp]  (intracellular)
   Genes: MetaCyc_GHU9_1749_MONOMER or MetaCyc_GHU9_2803_MONOMER or MetaCyc_GHU9_3179_MONOMER or MetaCyc_GHU9_4031_MONOMER or MetaCyc_GHU9_4041_MONOMER

256. MNXR64084_i, EC 2.3.1.41
   a cis-delta15-C34:1-[acp] + a malonyl-[acp] <-> a cis-delta17-3-oxo-C36:1-[acp] + CO(2) + holo-[acyl-carrier protein]  (intracellular)
   Genes: MetaCyc_GHU9_1749_MONOMER or MetaCyc_GHU9_2803_MONOMER or MetaCyc_GHU9_3179_MONOMER or MetaCyc_GHU9_4031_MONOMER or MetaCyc_GHU9_4041_MONOMER

257. MNXR64086_i, EC 1.1.1.100
   H(+) + a cis-delta17-3-oxo-C36:1-[acp] + NADPH <-> a cis-delta17-3-hydroxyC36:1-[acp] + NADP(+)  (intracellular)
   Genes: MetaCyc_GHU9_2589_MONOMER or MetaCyc_GHU9_3629_MONOMER or MetaCyc_GHU9_4051_MONOMER

258. MNXR23878_i, EC 1.1.1.100
   H(+) + NADPH + a 3-oxo-myristoyl-[acp] <-> NADP(+) + an (3R)-3-hydroxymyristoyl-[acp]  (intracellular)
   Genes: MetaCyc_GHU9_1751_MONOMER or MetaCyc_GHU9_4104_MONOMER

259. MNXR38093_i, EC 2.3.1.191
   H(+) + UDP-2,3-bis(3-hydroxytetradecanoyl)-D-glucosamine(2-) + holo-[acyl-carrier protein] <-> UDP-3-O-[(3R)-3-hydroxytetradecanoyl]-D-glucosamine(1-) + an (3R)-3-hydroxymyristoyl-[acp]  (intracellular)
   Genes: MetaCyc_GHU9_2018_MONOMER

260. MNXR23879_i, EC 4.2.1.59
   H2O + a trans tetradec-2-enoyl-[acp] <-> an (3R)-3-hydroxymyristoyl-[acp]  (intracellular)
   Genes: MetaCyc_GHU9_2419_MONOMER or MetaCyc_GHU9_3891_MONOMER

261. MNXR23862_i, EC 1.3.1.39
   H(+) + NADPH + a crotonyl-[acp] <-> NADP(+) + a butyryl-[acp]  (intracellular)
   Genes: MetaCyc_GHU9_2419_MONOMER or MetaCyc_GHU9_3891_MONOMER

262. MNXR24130_i, EC 1.1.1.100
   H(+) + a 3-oxo-cis-Δ5-dodecenoyl-[acp] + NADPH <-> a 3R-hydroxy cis Δ5-dodecenoyl-[acp] + NADP(+)  (intracellular)
   Genes: MetaCyc_GHU9_1751_MONOMER or MetaCyc_GHU9_4104_MONOMER or MetaCyc_GHU9_2589_MONOMER or MetaCyc_GHU9_3629_MONOMER or MetaCyc_GHU9_4051_MONOMER

263. MNXR24131_i, EC 4.2.1.59
   a trans-Δ3-cis-Δ5-dodecenoyl-[acp] + H2O <-> a 3R-hydroxy cis Δ5-dodecenoyl-[acp]  (intracellular)
   Genes: MetaCyc_GHU9_2019_MONOMER

264. MNXR64011_i, EC 1.1.1.100
   H(+) + a cis,cis-delta13,31-3-oxo-C50:2-[acp] + NADPH <-> a cis,cis-delta13,31-3-hydroxy C50:2-[acp] + NADP(+)  (intracellular)
   Genes: MetaCyc_GHU9_1751_MONOMER or MetaCyc_GHU9_4104_MONOMER or MetaCyc_GHU9_2589_MONOMER or MetaCyc_GHU9_3629_MONOMER or MetaCyc_GHU9_4051_MONOMER

265. MNXR24442_i, EC 1.1.1.100
   NADPH + a 3-oxo-behenoyl-[acp] <-> NADP(+) + a (R)-3-hydroxybehenoyl-[acp]  (intracellular)
   Genes: MetaCyc_GHU9_1751_MONOMER or MetaCyc_GHU9_4104_MONOMER or MetaCyc_GHU9_2589_MONOMER or MetaCyc_GHU9_3629_MONOMER or MetaCyc_GHU9_4051_MONOMER

266. MNXR24505_i, EC 4.2.1.-
   H2O + a trans-docos-2-enoyl-[acp] <-> a (R)-3-hydroxybehenoyl-[acp]  (intracellular)

267. MNXR32099_i, EC 1.3.1.54
   H(+) + NADPH + precorrin-6A <-> NADP(+) + precorrin-6B  (intracellular)

268. MNXR62989_i, EC 1.1.1.100
   H(+) + NADPH + 3-oxo-docosapentaenoyl-CoA <-> NADP(+) + 3-hydroxy-docosapentaenoyl-CoA  (intracellular)
   Genes: MetaCyc_GHU9_1751_MONOMER or MetaCyc_GHU9_4104_MONOMER or MetaCyc_GHU9_2589_MONOMER or MetaCyc_GHU9_3629_MONOMER or MetaCyc_GHU9_4051_MONOMER

269. MNXR24381_i, EC 1.3.1.-
   a (1'-hydroxy-3',5'-dioxo-2'-(3''-oxobutanoyl)cyclohexyl)-3,5-dioxohexanethioate-[PKS-acp] + NADPH <-> a (1',5'-dihydroxy-3'-oxo-2'-(3''-oxobutanoyl)cyclohexyl)-3,5-dioxohexanethioate-[PKS-acp] + NADP(+)  (intracellular)
   Genes: MetaCyc_GHU9_343_MONOMER or MetaCyc_GHU9_2470_MONOMER or MetaCyc_GHU9_2729_MONOMER or MetaCyc_GHU9_4079_MONOMER

270. MNXR64037_i, EC 1.1.1.100
   H(+) + a cis,cis-delta9,21-3-oxo-C40:2-[acp] + NADPH <-> a cis,cis-delta9,21-3-hydroxyC40:2-[acp] + NADP(+)  (intracellular)
   Genes: MetaCyc_GHU9_1751_MONOMER or MetaCyc_GHU9_4104_MONOMER or MetaCyc_GHU9_2589_MONOMER or MetaCyc_GHU9_3629_MONOMER or MetaCyc_GHU9_4051_MONOMER

271. MNXR20971_i, EC 1.3.1.10
   H(+) + a trans-Δ3-cis-Δ9-hexadecenoyl-[acp] + NADPH <-> NADP(+) + a palmitoleoyl-[acp]  (intracellular)

272. MNXR37888_i, EC 3.1.2.14
   H2O + a palmitoleoyl-[acp] <-> H(+) + holo-[acyl-carrier protein] + palmitoleate  (intracellular)

273. MNXR37315_i, EC 2.3.1.41
   a 3-oxo-cis-Δ7-tetradecenoyl-[acp] + CO(2) + holo-[acyl-carrier protein] <-> a cis-Δ5-dodecenoyl-[acp] + a malonyl-[acp]  (intracellular)
   Genes: MetaCyc_GHU9_4034_MONOMER or MetaCyc_GHU9_4056_MONOMER or MetaCyc_GHU9_4058_MONOMER or MetaCyc_GHU9_1749_MONOMER or MetaCyc_GHU9_2803_MONOMER or MetaCyc_GHU9_3179_MONOMER or MetaCyc_GHU9_4031_MONOMER or MetaCyc_GHU9_4041_MONOMER

274. MNXR24132_i, EC 1.3.1.10
   H(+) + a trans-Δ3-cis-Δ5-dodecenoyl-[acp] + NADPH <-> a cis-Δ5-dodecenoyl-[acp] + NADP(+)  (intracellular)

275. MNXR23861_i, EC 1.1.1.100
   H(+) + NADPH + an acetoacetyl-[acp] <-> NADP(+) + a (R)-3-hydroxybutanoyl-[acp]  (intracellular)
   Genes: MetaCyc_GHU9_1751_MONOMER or MetaCyc_GHU9_4104_MONOMER or MetaCyc_GHU9_2419_MONOMER or MetaCyc_GHU9_2589_MONOMER or MetaCyc_GHU9_3629_MONOMER or MetaCyc_GHU9_3891_MONOMER or MetaCyc_GHU9_4051_MONOMER

276. MNXR20006_i, EC 4.2.1.59
   H2O + a crotonyl-[acp] <-> a (R)-3-hydroxybutanoyl-[acp]  (intracellular)
   Genes: MetaCyc_GHU9_2419_MONOMER or MetaCyc_GHU9_3891_MONOMER

277. MNXR23871_i, EC 1.1.1.100
   H(+) + NADPH + a 3-oxo-decanoyl-[acp] <-> NADP(+) + an (R)-3-hydroxydecanoyl-[acp]  (intracellular)
   Genes: MetaCyc_GHU9_1751_MONOMER or MetaCyc_GHU9_4104_MONOMER

278. MNXR20342_i, EC 4.2.1.59
   H2O + a trans-Δ2-decenoyl-[acp] <-> an (R)-3-hydroxydecanoyl-[acp]  (intracellular)
   Genes: MetaCyc_GHU9_4059_MONOMER or MetaCyc_GHU9_2419_MONOMER or MetaCyc_GHU9_3891_MONOMER

279. RXN-14014
   (4S)-4-hydroxy-2,3,4,5-tetrahydro-(2S)-dipicolinate + NADPH + H(+) <-> (S)-2,3,4,5-tetrahydrodipicolinate(2-) + NADP(+) + H2O  (intracellular)
   Genes: MetaCyc_GHU9_758_MONOMER

280. MNXR64025_i, EC 1.1.1.100
   H(+) + a cis,cis-delta17,35-3-oxo-C54:2-[acp] + NADPH <-> a cis,cis-delta17,35-3-hydroxyC54:2-[acp] + NADP(+)  (intracellular)
   Genes: MetaCyc_GHU9_1751_MONOMER or MetaCyc_GHU9_4104_MONOMER or MetaCyc_GHU9_2589_MONOMER or MetaCyc_GHU9_3629_MONOMER or MetaCyc_GHU9_4051_MONOMER

281. MNXR64058_i, EC 1.1.1.100
   H(+) + a cis,cis-delta5,17-3-oxo-C36:2-[acp] + NADPH <-> a cis,cis-delta5,17-3-hydroxyC36:2[acp] + NADP(+)  (intracellular)
   Genes: MetaCyc_GHU9_1751_MONOMER or MetaCyc_GHU9_4104_MONOMER or MetaCyc_GHU9_2589_MONOMER or MetaCyc_GHU9_3629_MONOMER or MetaCyc_GHU9_4051_MONOMER

282. MNXR62733_i, EC 1.1.1.100
   H(+) + NADPH + 3-oxo-eicosatrienoyl-CoA <-> NADP(+) + 3-hydroxy-eicosatrienoyl-CoA  (intracellular)
   Genes: MetaCyc_GHU9_1751_MONOMER or MetaCyc_GHU9_4104_MONOMER or MetaCyc_GHU9_2589_MONOMER or MetaCyc_GHU9_3629_MONOMER or MetaCyc_GHU9_4051_MONOMER

283. primary_alcohol:NADP+ oxidoreductase, EC 1.1.1.2, 1.1.1.71
   H(+) + aldehyde + NADPH <-> NADP(+) + a primary alcohol  (intracellular)
   Genes: MetaCyc_GHU9_18_MONOMER or MetaCyc_GHU9_121_MONOMER or MetaCyc_GHU9_305_MONOMER or MetaCyc_GHU9_310_MONOMER or MetaCyc_GHU9_1436_MONOMER or MetaCyc_GHU9_1500_MONOMER or MetaCyc_GHU9_1660_MONOMER or MetaCyc_GHU9_2210_MONOMER or MetaCyc_GHU9_2465_MONOMER or MetaCyc_GHU9_2520_MONOMER or MetaCyc_GHU9_2816_MONOMER or MetaCyc_GHU9_3948_MONOMER

284. MNXR61891_i, EC 3.2.1.31
   acceptor beta-D-glucuronoside + H2O <-> a primary alcohol + D-glucuronate  (intracellular)

285. alkane,reduced-flavoprotein:oxygen oxidoreductase (RH-hydroxylating), EC 1.14.14.1
   H2O + an oxidized flavoprotein + a primary alcohol <-> a reduced flavoprotein + A + dioxygen  (intracellular)
   Genes: MetaCyc_GHU9_299_MONOMER or MetaCyc_GHU9_4198_MONOMER

286. MNXR61712_i, EC 3.2.1.52
   an N-acetyl-β-D-hexosaminide + H2O <-> an N-acetyl-β-D-hexosamine + A  (intracellular)
   Genes: MetaCyc_GHU9_1773_MONOMER

287. MNXR22215_i
   2 Fe(2+) + 2 dioxygen <-> 2 Fe(3+) + 2 superoxide  (intracellular)

288. MNXR62621_i
   H(+) + Fe(2+) + hydrogen peroxide <-> Fe(3+) + H2O + hydroxyl  (intracellular)

289. MNXR62372_i
   H(+) + 8-oxo-dGTP <-> dGTP(3-) + hydroxyl  (intracellular)

290. MNXR62371_i
   H(+) + 8-oxo-GTP <-> GTP + hydroxyl  (intracellular)

291. MNXR24366_i
   H2O + dGTP(3-) + an oxidized flavodoxin <-> a reduced flavodoxin + GTP  (intracellular)

292. MNXR24365_i
   H2O + dATP + an oxidized flavodoxin <-> ATP + a reduced flavodoxin  (intracellular)

293. MNXR24363_i
   H2O + dCTP(3-) + an oxidized flavodoxin <-> a reduced flavodoxin + CTP(3-)  (intracellular)

294. MNXR24364_i
   H2O + an oxidized flavodoxin + dUTP(3-) <-> UTP (3-) + a reduced flavodoxin  (intracellular)

295. MNXR20356_i, EC 1.18.1.2
   H(+) + an oxidized flavodoxin + NADPH <-> a reduced flavodoxin + NADP(+)  (intracellular)
   Genes: MetaCyc_GHU9_84_MONOMER

296. reduced-riboflavin:NADP+ oxidoreductase, EC 1.5.1.30, 1.5.1.41
   2 H(+) + riboflavin + NADPH <-> H(+) + reduced riboflavin + NADP(+)  (intracellular)
   Genes: MetaCyc_GHU9_1799_MONOMER or MetaCyc_GHU9_2393_MONOMER

297. MNXR64075_i, EC 1.1.1.100
   H(+) + a cis,cis-delta11,23-3-oxo-C42:2-[acp] + NADPH <-> a cis,cis-delta11,23-3-hydroxyC42:2-[acp] + NADP(+)  (intracellular)
   Genes: MetaCyc_GHU9_1751_MONOMER or MetaCyc_GHU9_4104_MONOMER or MetaCyc_GHU9_2589_MONOMER or MetaCyc_GHU9_3629_MONOMER or MetaCyc_GHU9_4051_MONOMER

298. MNXR5632_i, EC 1.1.1.-, 1.1.1.42
   H(+) + oxalatosuccinate(3-) + NADPH <-> D-threo-isocitrate(3-) + NADP(+)  (intracellular)

299. MNXR3069_i, EC 1.1.1.42
   D-threo-isocitrate(3-) + NADP(+) <-> CO(2) + 2-oxoglutarate + NADPH  (intracellular)
   Genes: MetaCyc_GHU9_2794_MONOMER

300. MNXR63219_i
   H(+) + a 2(R)-hydroperoxy fatty acid <-> CO(2) + H2O + fatty aldehyde  (intracellular)

301. MNXR62871_i, EC 4.1.1.-
   H(+) + 3-oxo monocarboxylic acid <-> CO(2) + methyl ketone  (intracellular)

302. MNXR20389_i, EC 1.4.4.2
   glycine + a [glycine-cleavage complex H protein] N6-lipoyl-L-lysine <-> a [glycine-cleavage complex H protein] N6-aminomethyldihydrolipoyl-L-lysine + CO(2)  (intracellular)
   Genes: MetaCyc_GHU9_3060_MONOMER

303. MNXR63794_i, EC 2.3.1.41
   H(+) + an octanoyl-[acp] + malonyl-CoA <-> CoA + CO(2) + a 3-oxo-decanoyl-[acp]  (intracellular)
   Genes: MetaCyc_GHU9_4034_MONOMER or MetaCyc_GHU9_4056_MONOMER or MetaCyc_GHU9_4058_MONOMER or MetaCyc_GHU9_1749_MONOMER or MetaCyc_GHU9_2419_MONOMER or MetaCyc_GHU9_2803_MONOMER or MetaCyc_GHU9_3179_MONOMER or MetaCyc_GHU9_3891_MONOMER or MetaCyc_GHU9_4031_MONOMER or MetaCyc_GHU9_4041_MONOMER

304. MNXR64009_i, EC 2.3.1.41
   a cis-delta17-C36:1-[acp] + a malonyl-[acp] <-> a cis-delta19-3-oxo-C38:1-[acp] + CO(2) + holo-[acyl-carrier protein]  (intracellular)
   Genes: MetaCyc_GHU9_1749_MONOMER or MetaCyc_GHU9_2803_MONOMER or MetaCyc_GHU9_3179_MONOMER or MetaCyc_GHU9_4031_MONOMER or MetaCyc_GHU9_4041_MONOMER

305. acyl-ACP:sn-glycerol-3-phosphate 1-O-acyltransferase, EC 2.3.1.15
   sn-glycerol 3-phosphate(2-) + acyl-[acyl-carrier protein] <-> 1-acyl-sn-glycerol 3-phosphate + holo-[acyl-carrier protein]  (intracellular)
   Genes: MetaCyc_GHU9_1748_MONOMER

306. acyl-ACP:1-acyl-sn-glycerol-3-phosphate 2-O-acyltransferase, EC 2.3.1.51
   a 1,2-diacylglycerol-3-phosphate + holo-[acyl-carrier protein] <-> 1-acyl-sn-glycerol 3-phosphate + acyl-[acyl-carrier protein]  (intracellular)

307. MNXR61508_i, EC 2.3.1.41
   CO(2) + a 3-oxoacyl-[acp] + holo-[acyl-carrier protein] <-> a malonyl-[acp] + acyl-[acyl-carrier protein]  (intracellular)
   Genes: MetaCyc_GHU9_4034_MONOMER or MetaCyc_GHU9_4056_MONOMER or MetaCyc_GHU9_4058_MONOMER or MetaCyc_GHU9_1749_MONOMER or MetaCyc_GHU9_2803_MONOMER or MetaCyc_GHU9_3179_MONOMER or MetaCyc_GHU9_4031_MONOMER or MetaCyc_GHU9_4041_MONOMER

308. MNXR64020_i, EC 2.3.1.41
   a cis-delta11-3-oxo-C30:1-[acp] + CO(2) + holo-[acyl-carrier protein] <-> a cis-delta9-C28:1-[acp] + a malonyl-[acp]  (intracellular)
   Genes: MetaCyc_GHU9_1749_MONOMER or MetaCyc_GHU9_2803_MONOMER or MetaCyc_GHU9_3179_MONOMER or MetaCyc_GHU9_4031_MONOMER or MetaCyc_GHU9_4041_MONOMER

309. MNXR62017_i, EC 2.3.1.39
   H(+) + holo-[acyl-carrier protein] + malonyl-CoA <-> CoA + a malonyl-[acp]  (intracellular)
   Genes: MetaCyc_GHU9_1750_MONOMER or MetaCyc_GHU9_1868_MONOMER or MetaCyc_GHU9_2419_MONOMER or MetaCyc_GHU9_3891_MONOMER

310. MNXR64045_i, EC 2.3.1.41
   a cis-delta5-C24:1-[acp] + a malonyl-[acp] <-> a cis-delta7-3-oxo-C26:1-[acp] + CO(2) + holo-[acyl-carrier protein]  (intracellular)
   Genes: MetaCyc_GHU9_1749_MONOMER or MetaCyc_GHU9_2803_MONOMER or MetaCyc_GHU9_3179_MONOMER or MetaCyc_GHU9_4031_MONOMER or MetaCyc_GHU9_4041_MONOMER

311. MNXR37885_i, EC 2.3.1.41
   CO(2) + a 3-oxo-palmitoyl-[acp] + holo-[acyl-carrier protein] <-> a myristoyl-[acp] + a malonyl-[acp]  (intracellular)

312. MNXR37202_i, EC 2.3.1.-
   (KDO)2-(palmitoleoyl-myristoyl)-lipid A + holo-[acyl-carrier protein] <-> a myristoyl-[acp] + (KDO)2-(palmitoleoyl)-lipid IVA  (intracellular)

313. MNXR37224_i, EC 2.3.1.-
   (KDO)2-(palmitoleoyl)-lipid IVA + holo-[acyl-carrier protein] <-> a palmitoleoyl-[acp] + (KDO)2-lipid IVA  (intracellular)

314. MNXR36778_i, EC 2.3.1.179
   a 3-oxo-cis-vaccenoyl-[acp] + CO(2) + holo-[acyl-carrier protein] <-> a palmitoleoyl-[acp] + a malonyl-[acp]  (intracellular)

315. MNXR62388_i, EC 2.3.1.180
   a 3-oxo-glutaryl-[acp] methyl ester + CoA + CO(2) <-> a malonyl-[acp] + malonyl-CoA methyl ester  (intracellular)

316. MNXR64034_i, EC 2.3.1.41
   a cis-delta11-C30:1-[acp] + a malonyl-[acp] <-> a cis-delta13-3-oxo-C32:1-[acp] + CO(2) + holo-[acyl-carrier protein]  (intracellular)
   Genes: MetaCyc_GHU9_1749_MONOMER or MetaCyc_GHU9_2803_MONOMER or MetaCyc_GHU9_3179_MONOMER or MetaCyc_GHU9_4031_MONOMER or MetaCyc_GHU9_4041_MONOMER

317. MNXR37790_i
   a 3-oxo-petroslinoyl-[acp] + CO(2) + holo-[acyl-carrier protein] <-> a Δ4-hexadecenoyl-[acp] + a malonyl-[acp]  (intracellular)

318. MNXR64047_i, EC 2.3.1.41
   a cis-delta13-C32:1-[acp] + a malonyl-[acp] <-> a cis-delta15-3-oxo-C34:1-[acp] + CO(2) + holo-[acyl-carrier protein]  (intracellular)
   Genes: MetaCyc_GHU9_1749_MONOMER or MetaCyc_GHU9_2803_MONOMER or MetaCyc_GHU9_3179_MONOMER or MetaCyc_GHU9_4031_MONOMER or MetaCyc_GHU9_4041_MONOMER

319. MNXR63809_i, EC 2.3.1.-
   holo-[acyl-carrier protein] + malonyl-CoA <-> CoA + a malonate decarboxylase (malonyl form)  (intracellular)

320. MNXR23977_i, EC 2.3.1.187
   malonate(2-) + a malonate decarboxylase (acetyl form) <-> acetate + a malonate decarboxylase (malonyl form)  (intracellular)

321. MNXR23978_i, EC 4.1.1.87
   H(+) + a malonate decarboxylase (malonyl form) <-> CO(2) + a malonate decarboxylase (acetyl form)  (intracellular)
   Genes: MetaCyc_GHU9_1862_MONOMER or MetaCyc_GHU9_1863_MONOMER or MetaCyc_GHU9_1864_MONOMER or MetaCyc_GHU9_1865_MONOMER or MetaCyc_GHU9_1866_MONOMER

322. RXN-13824
   precorrin-6B + S-adenosyl-L-methionine <-> precorrin-7: C44H52N4O14 + S-adenosyl-L-homocysteine + CO(2) + 3 H(+)  (intracellular)

323. MNXR49860_i, EC 2.8.1.-
   H(+) + S-adenosyl-L-homocysteine + 5'-deoxyadenosine + L-methionine zwitterion + an unsulfurated sulfur acceptor + 2-methylthio-N-6-isopentyl adenosine-37 tRNA <-> 2 S-adenosyl-L-methionine + N-6-isopentyl adenosine-37 tRNA + S-sulfanyl-[acceptor]  (intracellular)
   Genes: MetaCyc_GHU9_3407_MONOMER

324. MNXR49040_i, EC 2.8.1.6
   H(+) + biotin + 2 5'-deoxyadenosine + 2 L-methionine zwitterion + an unsulfurated sulfur acceptor <-> dethiobiotin(1-) + 2 S-adenosyl-L-methionine + S-sulfanyl-[acceptor]  (intracellular)
   Genes: MetaCyc_GHU9_2316_MONOMER

325. MNXR49618_i
   an L-cysteine desulfurase + S-sulfanyl-[acceptor] <-> an [L-cysteine desulfurase]-S-sulfanyl-L-cysteine + a sulfur acceptor  (intracellular)
   Genes: MetaCyc_GHU9_466_MONOMER

326. MNXR22178_i, EC 2.8.1.11
   a carboxy-adenylated small subunit of molybdopterin synthase + an [L-cysteine desulfurase]-S-sulfanyl-L-cysteine <-> a thiocarboxylated small subunit of molybdopterin synthase + AMP + an L-cysteine desulfurase  (intracellular)

327. MNXR63500_i, EC 2.8.1.12
   2 a small subunit of molybdopterin synthase + molybdopterin(3-) <-> 2 a thiocarboxylated small subunit of molybdopterin synthase + precursor Z + H2O  (intracellular)
   Genes: MetaCyc_GHU9_1936_MONOMER

328. MNXR9544_i, EC 4.1.99.18
   diphosphate(3-) + precursor Z <-> GTP  (intracellular)
   Genes: MetaCyc_GHU9_1477_MONOMER

329. MNXR24160_i, EC 2.8.1.7
   L-cysteine zwitterion + an L-cysteine desulfurase <-> L-alanine zwitterion + an [L-cysteine desulfurase]-S-sulfanyl-L-cysteine  (intracellular)
   Genes: MetaCyc_GHU9_466_MONOMER or MetaCyc_GHU9_2198_MONOMER

330. MNXR22265_i
   AMP + an L-cysteine desulfurase + a thiocarboxy-adenylated-[ThiS-Protein] <-> an [L-cysteine desulfurase]-S-sulfanyl-L-cysteine + a carboxy-adenylated-[ThiS sulfur-carrier protein]  (intracellular)

331. MNXR24016_i
   a ThiI sulfur-carrier protein + AMP + a thiocarboxy-adenylated-[ThiS-Protein] <-> a [ThiI sulfur-carrier protein]-S-sulfanylcysteine + a carboxy-adenylated-[ThiS sulfur-carrier protein]  (intracellular)

332. MNXR49832_i, EC 2.8.1.7
   L-cysteine zwitterion + a [ThiI sulfur-carrier protein]-L-cysteine <-> a [ThiI sulfur-carrier protein]-S-sulfanylcysteine + L-alanine zwitterion  (intracellular)
   Genes: MetaCyc_GHU9_466_MONOMER

333. MNXR62633_i, EC 2.8.1.7
   H(+) + L-cysteine zwitterion + a sulfur acceptor <-> L-alanine zwitterion + S-sulfanyl-[acceptor]  (intracellular)
   Genes: MetaCyc_GHU9_466_MONOMER

334. MNXR24017_i, EC 2.7.7.73
   diphosphate(3-) + a carboxy-adenylated-[ThiS sulfur-carrier protein] <-> a ThiS sulfur-carrier protein + ATP  (intracellular)

335. MNXR24802_i, EC 2.8.1.10
   2-iminoacetate + 1-deoxy-D-xylulose 5-phosphate(2-) + a thiocarboxy-adenylated-[ThiS-Protein] <-> a ThiS sulfur-carrier protein + 2 H2O + (R,Z)- 2-(2-carboxy-4-methylthiazol-5(2H)-ylidene)ethyl phosphate  (intracellular)
   Genes: MetaCyc_GHU9_2494_MONOMER

336. MNXR49698_i, EC 2.1.1.-
   S-adenosyl-L-homocysteine + a methylated methyl acceptor <-> S-adenosyl-L-methionine + a demethylated methyl acceptor  (intracellular)

337. MNXR63937_i
   S-adenosyl-L-homocysteine + a protein containing methylthiolated aspartate <-> S-adenosyl-L-methionine + protein polypeptide chain  (intracellular)
   Genes: MetaCyc_GHU9_1994_MONOMER

338. L-Leucyl-tRNA:protein leucyltransferase, EC 2.3.2.6
   Leu-tRNA(Leu) + protein polypeptide chain <-> L-leucyl-protein + polynucleotide  (intracellular)
   Genes: MetaCyc_GHU9_2373_MONOMER

339. MNXR63935_i, EC 2.5.1.75
   Dimethylallyl diphosphate + polynucleotide <-> diphosphate(3-) + a tRNA containing N6-dimethylallyladenosine  (intracellular)
   Genes: MetaCyc_GHU9_1546_MONOMER

340. MNXR20434_i, EC 2.7.7.42
   ATP + a glutamine synthase <-> diphosphate(3-) + adenylyl-glutamine synthase  (intracellular)
   Genes: MetaCyc_GHU9_368_MONOMER

341. MNXR3900_i, EC 3.6.1.-
   H2O + dATP <-> H(+) + diphosphate(3-) + dAMP  (intracellular)
   Genes: MetaCyc_GHU9_1302_MONOMER

342. geranylgeranyl-diphosphate:geranylgeranyl-diphosphate geranylgeranyltransferase, EC 2.5.1.-, 2.5.1.99
   2 Geranylgeranyl diphosphate <-> 2 diphosphate(3-) + all-trans-phytoene  (intracellular)
   Genes: MetaCyc_GHU9_1560_MONOMER or MetaCyc_GHU9_1561_MONOMER

343. MNXR24870_i, EC 2.7.7.59
   diphosphate(3-) + a uridylylated PII protein <-> a PII protein + UTP (3-)  (intracellular)
   Genes: MetaCyc_GHU9_2448_MONOMER

344. MNXR14429_i, EC 3.1.3.2, 3.6.1.29, 3.6.1.5
   H(+) + 2 H(+) + UMP(2-) + 2 phosphate <-> UTP (3-) + 2 H2O  (intracellular)

345. MNXR62071_i, EC 2.7.7.19
   ATP + messenger RNA <-> diphosphate(3-) + messenger RNA  (intracellular)
   Genes: MetaCyc_GHU9_2538_MONOMER

346. MNXR62927_i, EC 2.5.1.32
   2 trans,trans,cis-Geranylgeranyl diphosphate <-> 2 diphosphate(3-) + 15-cis-phytoene  (intracellular)
   Genes: MetaCyc_GHU9_1560_MONOMER or MetaCyc_GHU9_1561_MONOMER

347. MNXR21418_i, EC 2.7.7.80
   a carboxy-adenylated small subunit of molybdopterin synthase + diphosphate(3-) <-> a small subunit of molybdopterin synthase + ATP  (intracellular)

348. MNXR63932_i, EC 2.7.7.41
   H(+) + a 1,2-diacylglycerol-3-phosphate + CTP(3-) <-> diphosphate(3-) + a CDP-2,3,4-saturated-diacylglycerol  (intracellular)
   Genes: MetaCyc_GHU9_2013_MONOMER

349. MNXR63502_i, EC 2.7.7.75
   H(+) + ATP + molybdopterin(3-) <-> diphosphate(3-) + adenylyl-molybdopterin  (intracellular)

350. adenylyl-molybdopterin:molybdate molybdate transferase (AMP-forming), EC 2.10.1.1
   H(+) + molybdic acid + adenylyl-molybdopterin <-> 3 H(+) + AMP + H2O + MoO2-molybdopterin cofactor  (intracellular)
   Genes: MetaCyc_GHU9_1475_MONOMER

351. MNXR63860_i, EC 2.7.7.77
   H(+) + MoO2-molybdopterin cofactor + GTP <-> diphosphate(3-) + Mo(VI)-molybdopterin guanine dinucleotide  (intracellular)
   Genes: MetaCyc_GHU9_1933_MONOMER or MetaCyc_GHU9_3129_MONOMER

352. diphosphate phosphohydrolase, EC 3.6.1.1
   H(+) + 2 phosphate <-> diphosphate(3-) + H2O  (intracellular)
   Genes: MetaCyc_GHU9_1481_MONOMER or MetaCyc_GHU9_1482_MONOMER

353. MNXR20224_i, EC 6.2.1.22
   acetate + ATP + a [citrate-lyase] (thiol form) <-> diphosphate(3-) + AMP + a [citrate-lyase] (acetyl form)  (intracellular)
   Genes: MetaCyc_GHU9_2436_MONOMER

354. MNXR20228_i, EC 4.1.3.34
   oxaloacetate + a [citrate-lyase] (acetyl form) <-> a [citrate-lyase] (citryl form)  (intracellular)
   Genes: MetaCyc_GHU9_1823_MONOMER or MetaCyc_GHU9_2435_MONOMER or MetaCyc_GHU9_2433_MONOMER or MetaCyc_GHU9_2434_MONOMER or MetaCyc_GHU9_4228_MONOMER or MetaCyc_GHU9_4236_MONOMER

355. MNXR20229_i, EC 2.8.3.10
   citrate + a [citrate-lyase] (acetyl form) <-> a [citrate-lyase] (citryl form) + acetate  (intracellular)
   Genes: MetaCyc_GHU9_1823_MONOMER or MetaCyc_GHU9_2435_MONOMER or MetaCyc_GHU9_2433_MONOMER or MetaCyc_GHU9_4236_MONOMER

356. citrate oxaloacetate-lyase (forming acetate from the pro-S carboxymethyl group of citrate), EC 4.1.3.6
   citrate <-> acetate + oxaloacetate  (intracellular)
   Genes: Rfer_1804 or Rfer_2407 or Rfer_2408 or Rfer_2409 or Rfer_3486 or Rfer_4171 or Rfer_4179 or Rfer_1796 or MetaCyc_GHU9_1823_MONOMER or MetaCyc_GHU9_2435_MONOMER or MetaCyc_GHU9_2433_MONOMER or MetaCyc_GHU9_4236_MONOMER

357. O3-acetyl-L-serine:thiosulfate 2-amino-2-carboxyethyltransferase (reducing, L-cysteine-forming), EC 2.5.1.47, 2.5.1.49, 4.2.99.8
   H(+) + thioredoxin + trioxidosulfanidosulfate(1-) + O-acetyl-L-serine zwitterion <-> thioredoxin disulfide + acetate + L-cysteine zwitterion + HSO(3)(-)  (intracellular)
   Genes: Rfer_1520 or Rfer_2378 or Rfer_3460 or Rfer_1327 or Rfer_3160

358. MNXR32316_i, EC 2.1.1.152
   H(+) + S-adenosyl-L-homocysteine + acetate + precorrin-6A <-> precorrin-5(8-) + S-adenosyl-L-methionine + H2O  (intracellular)

359. S-adenosyl-L-methionine:tRNA 5-methylaminomethyl-2-thiouridine methyltransferase, EC 2.1.1.61
   H(+) + S-adenosyl-L-homocysteine + tRNA containing 5-methylaminomethyl-2-thiouridylate <-> S-adenosyl-L-methionine + a tRNA containing 5-aminomethyl-2-thiouridine  (intracellular)
   Genes: MetaCyc_GHU9_3814_MONOMER

360. MNXR19339_i, EC 2.1.1.100
   S-adenosyl-L-homocysteine + a protein c-terminal s-farnesyl-l-cysteine methyl ester <-> S-adenosyl-L-methionine + a protein c-terminal S-farnesyl-L-cysteine  (intracellular)
   Genes: MetaCyc_GHU9_789_MONOMER

361. MNXR62447_i, EC 3.4.24.84
   a peptide + a protein c-terminal S-farnesyl-L-cysteine <-> a protein S-farnesyl-L-cysteine  (intracellular)
   Genes: MetaCyc_GHU9_1417_MONOMER

362. MNXR23725_i, EC 2.1.1.64
   H(+) + S-adenosyl-L-homocysteine + ubiquinol-10 <-> S-adenosyl-L-methionine + 3-demethylubiquinol-10  (intracellular)
   Genes: MetaCyc_GHU9_2863_MONOMER

363. RXN-13826
   precorrin-7: C44H52N4O14 + S-adenosyl-L-methionine <-> precorrin-8X(7-) + S-adenosyl-L-homocysteine + 2 H(+)  (intracellular)

364. MNXR1632_i, EC 2.1.1.64
   H(+) + S-adenosyl-L-homocysteine + ubiquinol-8 <-> S-adenosyl-L-methionine + 3-demethylubiquinol-8  (intracellular)
   Genes: MetaCyc_GHU9_1246_MONOMER or MetaCyc_GHU9_4165_MONOMER or MetaCyc_GHU9_4167_MONOMER or MetaCyc_GHU9_2863_MONOMER

365. MNXR6043_i, EC 2.1.1.107
   S-adenosyl-L-homocysteine + precorrin-2(7-) <-> S-adenosyl-L-methionine + precorrin-1(8-)  (intracellular)
   Genes: MetaCyc_GHU9_1744_MONOMER

366. S-adenosyl-L-methionine:uroporphyrinogen-III C-methyltransferase, EC 2.1.1.107
   H(+) + S-adenosyl-L-homocysteine + precorrin-1(8-) <-> S-adenosyl-L-methionine + uroporphyrinogen III(8-)  (intracellular)

367. MNXR36765_i, EC 2.1.1.131
   2 H(+) + precorrin-4(8-) + S-adenosyl-L-homocysteine <-> S-adenosyl-L-methionine + precorrin-3B  (intracellular)

368. MNXR4115_i, EC 2.1.1.130
   H(+) + precorrin-3A(7-) + S-adenosyl-L-homocysteine <-> S-adenosyl-L-methionine + precorrin-2(7-)  (intracellular)

369. MNXR63613_i, EC 4.99.1.3
   4 H(+) + cobalt-precorrin-2 <-> precorrin-2(7-) + Co(2+)  (intracellular)

370. MNXR23718_i, EC 2.1.1.64
   H(+) + ubiquinol-7 + S-adenosyl-L-homocysteine <-> S-adenosyl-L-methionine + 3-demethylubiquinol-7  (intracellular)

371. MNXR35271_i, EC 2.1.1.64
   H(+) + S-adenosyl-L-homocysteine + ubiquinol-9 <-> S-adenosyl-L-methionine + 3-demethylubiquinol-9  (intracellular)

372. MNXR13760_i, EC 2.1.1.64
   H(+) + S-adenosyl-L-homocysteine + ubiquinol-6 <-> S-adenosyl-L-methionine + 3-demethylubiquinol-6  (intracellular)
   Genes: MetaCyc_GHU9_2863_MONOMER

373. R02961, EC 2.1.1.72
   H(+) + DNA-6-Methyl-Amino-Purines + S-adenosyl-L-homocysteine <-> DNA-Adenines + S-adenosyl-L-methionine  (intracellular)
   Genes: MetaCyc_GHU9_1841_MONOMER or MetaCyc_GHU9_2063_MONOMER

374. MNXR9219_i, EC 2.1.1.196
   2 H(+) + S-adenosyl-L-methionine + cobalt-precorrin-7 <-> CO(2) + S-adenosyl-L-homocysteine + cobalt-precorrin-8x  (intracellular)

375. MNXR37818_i
   cobalt-precorrin-8x <-> cobyrinate  (intracellular)

376. MNXR17541_i, EC 2.1.1.-
   H(+) + S-adenosyl-L-homocysteine + cobalt-precorrin-7 <-> S-adenosyl-L-methionine + cobalt-precorrin-6B  (intracellular)

377. MNXR1262_i
   H(+) + cobalt-precorrin-6A + NADPH <-> cobalt-precorrin-6B + NADP(+)  (intracellular)

378. RXN-14050
   1-pyrroline-3-hydroxy-5-carboxylate + NADP(+) + 2 H2O <-> NADPH + H(+) + 4-hydroxy-L-glutamate: C5H8NO5  (intracellular)
   Genes: MetaCyc_GHU9_2844_MONOMER

379. MNXR20969_i, EC 1.1.1.100
   H(+) + a 3-oxo-cis-Δ9-hexadecenoyl-[acp] + NADPH <-> a 3R-hydroxy cis Δ9-hexadecenoyl-[acp] + NADP(+)  (intracellular)
   Genes: MetaCyc_GHU9_2589_MONOMER or MetaCyc_GHU9_3629_MONOMER or MetaCyc_GHU9_4051_MONOMER